Citrate cycle (TCA cycle) in an organism or community that the file does not name
Subsystem of model_acaldus_new (ruirnunes/MicrobialCommunity), a genome-scale metabolic model of an organism or community that the file does not name. It holds 5 reactions and 10 genes.

1. Isocitrate + NADP+ <=> Oxalosuccinate + NADPH + H+ (R01899__in), EC 1.1.1.42
   NADP+ + Isocitrate <-> H+ + Oxalosuccinate + NADPH  (inside)
   Genes: AEK59088

2. Oxalosuccinate <=> 2-Oxoglutarate + CO2 (R00268__in), EC 1.1.1.42
   Oxalosuccinate <-> 2-Oxoglutarate + CO2  (inside)
   Genes: AEK59088

3. ATP + Succinate + CoA <=> ADP + Orthophosphate + Succinyl-CoA (R00405__in), EC 6.2.1.5
   ATP + Succinate + CoA <-> ADP + Orthophosphate + Succinyl-CoA  (inside)
   Genes: AEK59085 or AEK59087

4. (S)-Malate <=> Fumarate + H2O (R01082__in), EC 4.2.1.2
   (S)-Malate <-> H2O + Fumarate  (inside)
   Genes: AEK57060

5. Pyruvate + Thiamin diphosphate <=> 2-(alpha-Hydroxyethyl)thiamine diphosphate + CO2 (R00014__in), EC 4.1.1.1, 2.2.1.6, 1.2.4.1
   Thiamin diphosphate + Pyruvate <-> 2-(alpha-Hydroxyethyl)thiamine diphosphate + CO2  (inside)
   Genes: AEK57975 or AEK58414 or AEK58413 or AEK56930 or AEK56931 or AEK57976